A KEGG organism pathway
Organism: Shinella sumterensis (Prokaryotes > Bacteria > Alphaproteobacteria > Shinella)
Genes are placed on KEGG's reference pathway by orthology. The organism may not use every step.

[Reaction sequence 1]
(1) Pyruvate => (S)-2-Acetolactate. (S)-2-Acetolactate + CO2 <=> 2 Pyruvate (R00226, EC 2.2.1.6). Catalysed by acetolactate synthase I/II/III large subunit: Q9314_08390, Q9314_17225, Q9314_17735, Q9314_20325, Q9314_23260, Q9314_23730, Q9314_27150; acetolactate synthase I/III small subunit: ilvN (Q9314_17740).
(2) (S)-2-Acetolactate <=> 3-Hydroxy-3-methyl-2-oxobutanoic acid (R05071, EC 1.1.1.86). Catalysed by ketol-acid reductoisomerase: ilvC (Q9314_17840).
(3) 3-Hydroxy-3-methyl-2-oxobutanoic acid => (R)-2,3-Dihydroxy-3-methylbutanoate. (R)-2,3-Dihydroxy-3-methylbutanoate + NADP+ <=> 3-Hydroxy-3-methyl-2-oxobutanoic acid + NADPH + H+ (R04440, EC 1.1.1.86). Catalysed by ketol-acid reductoisomerase: ilvC.
Alternative to steps 2-3: (S)-2-Acetolactate => (R)-2,3-Dihydroxy-3-methylbutanoate. (R)-2,3-Dihydroxy-3-methylbutanoate + NADP+ <=> (S)-2-Acetolactate + NADPH + H+ (R04439, EC 1.1.1.86). Catalysed by ketol-acid reductoisomerase: ilvC.
(4) (R)-2,3-Dihydroxy-3-methylbutanoate => 3-Methyl-2-oxobutanoic acid. (R)-2,3-Dihydroxy-3-methylbutanoate <=> 3-Methyl-2-oxobutanoic acid + H2O (R04441, EC 4.2.1.9). Catalysed by dihydroxy-acid dehydratase: ilvD (Q9314_14625).
(5) 3-Methyl-2-oxobutanoic acid <=> L-Valine. L-Valine + 2-Oxoglutarate <=> 3-Methyl-2-oxobutanoic acid + L-Glutamate (R01214, EC 2.6.1.42). Catalysed by branched-chain amino acid aminotransferase: Q9314_05760, Q9314_16580.
(6) New starting compound: 2-Oxobutanoate => (S)-2-Aceto-2-hydroxybutanoate. Pyruvate + 2-Oxobutanoate <=> (S)-2-Aceto-2-hydroxybutanoate + CO2 (R08648, EC 2.2.1.6). Catalysed by acetolactate synthase I/II/III large subunit: Q9314_08390, Q9314_17225, Q9314_17735, Q9314_20325, Q9314_23260, Q9314_23730, Q9314_27150; acetolactate synthase I/III small subunit: ilvN.
(7) (S)-2-Aceto-2-hydroxybutanoate <=> (R)-3-Hydroxy-3-methyl-2-oxopentanoate (R05069, EC 1.1.1.86). Catalysed by ketol-acid reductoisomerase: ilvC.
(8) (R)-3-Hydroxy-3-methyl-2-oxopentanoate => (R)-2,3-Dihydroxy-3-methylpentanoate. (R)-2,3-Dihydroxy-3-methylpentanoate + NADP+ <=> (R)-3-Hydroxy-3-methyl-2-oxopentanoate + NADPH + H+ (R05068, EC 1.1.1.86). Catalysed by ketol-acid reductoisomerase: ilvC.
(9) (R)-2,3-Dihydroxy-3-methylpentanoate => (S)-3-Methyl-2-oxopentanoic acid. (R)-2,3-Dihydroxy-3-methylpentanoate <=> (S)-3-Methyl-2-oxopentanoic acid + H2O (R05070, EC 4.2.1.9). Catalysed by dihydroxy-acid dehydratase: ilvD.
(10) (S)-3-Methyl-2-oxopentanoic acid <=> L-Isoleucine. L-Isoleucine + 2-Oxoglutarate <=> (S)-3-Methyl-2-oxopentanoic acid + L-Glutamate (R02199, EC 2.6.1.42). Catalysed by branched-chain amino acid aminotransferase: Q9314_05760, Q9314_16580.

[Reaction sequence 2]
(1) L-Aspartate => 4-Phospho-L-aspartate. ATP + L-Aspartate <=> ADP + 4-Phospho-L-aspartate (R00480, EC 2.7.2.4). Catalysed by aspartate kinase: Q9314_13565.
(2) 4-Phospho-L-aspartate => L-Aspartate 4-semialdehyde. L-Aspartate 4-semialdehyde + Orthophosphate + NADP+ <=> 4-Phospho-L-aspartate + NADPH + H+ (R02291, EC 1.2.1.11). Catalysed by aspartate-semialdehyde dehydrogenase: Q9314_10730.
(3) L-Aspartate 4-semialdehyde => (2S,4S)-4-Hydroxy-2,3,4,5-tetrahydrodipicolinate. L-Aspartate 4-semialdehyde + Pyruvate <=> (2S,4S)-4-Hydroxy-2,3,4,5-tetrahydrodipicolinate + H2O (R10147, EC 4.3.3.7). Catalysed by 4-hydroxy-tetrahydrodipicolinate synthase: dapA (Q9314_04810), Q9314_24805.
(4) (2S,4S)-4-Hydroxy-2,3,4,5-tetrahydrodipicolinate => 2,3,4,5-Tetrahydrodipicolinate. 2,3,4,5-Tetrahydrodipicolinate + NAD+ + H2O <=> (2S,4S)-4-Hydroxy-2,3,4,5-tetrahydrodipicolinate + NADH + H+ (R04198, EC 1.17.1.8). Catalysed by 4-hydroxy-tetrahydrodipicolinate reductase: dapB (Q9314_10120). Alternatively: 2,3,4,5-Tetrahydrodipicolinate + NADP+ + H2O <=> (2S,4S)-4-Hydroxy-2,3,4,5-tetrahydrodipicolinate + NADPH + H+ (R04199, EC 1.17.1.8). Catalysed by 4-hydroxy-tetrahydrodipicolinate reductase: dapB.
(5) 2,3,4,5-Tetrahydrodipicolinate => N-Succinyl-2-L-amino-6-oxoheptanedioate. Succinyl-CoA + 2,3,4,5-Tetrahydrodipicolinate + H2O <=> CoA + N-Succinyl-2-L-amino-6-oxoheptanedioate (R04365, EC 2.3.1.117). Catalysed by 2,3,4,5-tetrahydropyridine-2,6-dicarboxylate N-succinyltransferase: dapD (Q9314_09105).
(6) N-Succinyl-2-L-amino-6-oxoheptanedioate => N-Succinyl-LL-2,6-diaminoheptanedioate. N-Succinyl-LL-2,6-diaminoheptanedioate + 2-Oxoglutarate <=> N-Succinyl-2-L-amino-6-oxoheptanedioate + L-Glutamate (R04475, EC 2.6.1.17). Catalysed by acetylornithine/N-succinyldiaminopimelate aminotransferase: Q9314_08620.
(7) N-Succinyl-LL-2,6-diaminoheptanedioate => LL-2,6-Diaminoheptanedioate. N-Succinyl-LL-2,6-diaminoheptanedioate + H2O <=> Succinate + LL-2,6-Diaminoheptanedioate (R02734, EC 3.5.1.18). Catalysed by succinyl-diaminopimelate desuccinylase: dapE (Q9314_09115).
(8) LL-2,6-Diaminoheptanedioate <=> meso-2,6-Diaminoheptanedioate (R02735, EC 5.1.1.7). Catalysed by diaminopimelate epimerase: dapF (Q9314_12520).
(9) meso-2,6-Diaminoheptanedioate => L-Lysine. meso-2,6-Diaminoheptanedioate <=> L-Lysine + CO2 (R00451, EC 4.1.1.20). Catalysed by diaminopimelate decarboxylase: lysA (Q9314_13160).

[Reaction sequence 3]
(1) 5-Phospho-alpha-D-ribose 1-diphosphate => 1-(5-Phospho-D-ribosyl)-ATP. 1-(5-Phospho-D-ribosyl)-ATP + Diphosphate <=> ATP + 5-Phospho-alpha-D-ribose 1-diphosphate (R01071, EC 2.4.2.17). Catalysed by ATP phosphoribosyltransferase: hisG (Q9314_06950); ATP phosphoribosyltransferase regulatory subunit: Q9314_06955.
(2) 1-(5-Phospho-D-ribosyl)-ATP => Phosphoribosyl-AMP. 1-(5-Phospho-D-ribosyl)-ATP + H2O <=> Phosphoribosyl-AMP + Diphosphate (R04035, EC 3.6.1.31). Catalysed by phosphoribosyl-ATP pyrophosphohydrolase: Q9314_10355.
(3) Phosphoribosyl-AMP => 5-(5-Phospho-D-ribosylaminoformimino)-1-(5-phosphoribosyl)-imidazole-4-carboxamide. Phosphoribosyl-AMP + H2O <=> 5-(5-Phospho-D-ribosylaminoformimino)-1-(5-phosphoribosyl)-imidazole-4-carboxamide (R04037, EC 3.5.4.19). Catalysed by phosphoribosyl-AMP cyclohydrolase: hisI (Q9314_00370).
(4) 5-(5-Phospho-D-ribosylaminoformimino)-1-(5-phosphoribosyl)-imidazole-4-carboxamide <=> N-(5'-Phospho-D-1'-ribulosylformimino)-5-amino-1-(5''-phospho-D-ribosyl)-4-imidazolecarboxamide (R04640, EC 5.3.1.16). Catalysed by phosphoribosylformimino-5-aminoimidazole carboxamide ribotide isomerase: hisA (Q9314_10345).
(5) N-(5'-Phospho-D-1'-ribulosylformimino)-5-amino-1-(5''-phospho-D-ribosyl)-4-imidazolecarboxamide => D-erythro-1-(Imidazol-4-yl)glycerol 3-phosphate. N-(5'-Phospho-D-1'-ribulosylformimino)-5-amino-1-(5''-phospho-D-ribosyl)-4-imidazolecarboxamide + L-Glutamine <=> D-erythro-1-(Imidazol-4-yl)glycerol 3-phosphate + 1-(5'-Phosphoribosyl)-5-amino-4-imidazolecarboxamide + L-Glutamate (R04558, EC 4.3.2.10). Catalysed by imidazole glycerol-phosphate synthase subunit HisF: hisF (Q9314_10350); imidazole glycerol-phosphate synthase subunit HisH: hisH (Q9314_10340).
(6) D-erythro-1-(Imidazol-4-yl)glycerol 3-phosphate => 3-(Imidazol-4-yl)-2-oxopropyl phosphate. D-erythro-1-(Imidazol-4-yl)glycerol 3-phosphate <=> 3-(Imidazol-4-yl)-2-oxopropyl phosphate + H2O (R03457, EC 4.2.1.19). Catalysed by imidazoleglycerol-phosphate dehydratase: hisB (Q9314_10330).
(7) 3-(Imidazol-4-yl)-2-oxopropyl phosphate => L-Histidinol phosphate. L-Histidinol phosphate + 2-Oxoglutarate <=> 3-(Imidazol-4-yl)-2-oxopropyl phosphate + L-Glutamate (R03243, EC 2.6.1.9). Catalysed by histidinol-phosphate aminotransferase: Q9314_05175, hisC (Q9314_11605).
(8) L-Histidinol phosphate => L-Histidinol. L-Histidinol phosphate + H2O <=> L-Histidinol + Orthophosphate (R03013, EC 3.1.3.15). Catalysed by histidinol-phosphatase: hisN (Q9314_14680).
(9) L-Histidinol => L-Histidinal. L-Histidinol + NAD+ <=> L-Histidinal + NADH + H+ (R03012, EC 1.1.1.23). Catalysed by histidinol dehydrogenase: hisD (Q9314_08285).
(10) L-Histidinal => L-Histidine. L-Histidinal + H2O + NAD+ <=> L-Histidine + NADH + H+ (R01163, EC 1.1.1.23). Catalysed by histidinol dehydrogenase: hisD.

[Reaction sequence 4]
(1) Phosphoenolpyruvate + D-Erythrose 4-phosphate => 2-Dehydro-3-deoxy-D-arabino-heptonate 7-phosphate. Phosphoenolpyruvate + D-Erythrose 4-phosphate + H2O <=> 2-Dehydro-3-deoxy-D-arabino-heptonate 7-phosphate + Orthophosphate (R01826, EC 2.5.1.54). Catalysed by 3-deoxy-7-phosphoheptulonate synthase: Q9314_18620.
(2) 2-Dehydro-3-deoxy-D-arabino-heptonate 7-phosphate => 3-Dehydroquinate. 2-Dehydro-3-deoxy-D-arabino-heptonate 7-phosphate <=> 3-Dehydroquinate + Orthophosphate (R03083, EC 4.2.3.4). Catalysed by 3-dehydroquinate synthase: aroB (Q9314_13280).
(3) 3-Dehydroquinate => 3-Dehydroshikimate. 3-Dehydroquinate <=> 3-Dehydroshikimate + H2O (R03084, EC 4.2.1.10). Catalysed by 3-dehydroquinate dehydratase II: aroQ (Q9314_03355), aroQ (Q9314_19390), Q9314_23390, aroQ (Q9314_25885).
(4) 3-Dehydroshikimate => Shikimate. Shikimate + NADP+ <=> 3-Dehydroshikimate + NADPH + H+ (R02413, EC 1.1.1.25). Catalysed by shikimate dehydrogenase: Q9314_10590.
(5) Shikimate => Shikimate 3-phosphate. ATP + Shikimate <=> ADP + Shikimate 3-phosphate (R02412, EC 2.7.1.71). Catalysed by shikimate kinase: Q9314_13285.
(6) Shikimate 3-phosphate => 5-O-(1-Carboxyvinyl)-3-phosphoshikimate. Phosphoenolpyruvate + Shikimate 3-phosphate <=> Orthophosphate + 5-O-(1-Carboxyvinyl)-3-phosphoshikimate (R03460, EC 2.5.1.19). Catalysed by 3-phosphoshikimate 1-carboxyvinyltransferase: aroA (Q9314_07940).
(7) 5-O-(1-Carboxyvinyl)-3-phosphoshikimate => Chorismate. 5-O-(1-Carboxyvinyl)-3-phosphoshikimate <=> Chorismate + Orthophosphate (R01714, EC 4.2.3.5). Catalysed by chorismate synthase: aroC (Q9314_06520).

[Reaction sequence 5]
(1) Chorismate => Anthranilate. Chorismate + Ammonia <=> Anthranilate + Pyruvate + H2O (R00985, EC 4.1.3.27). Catalysed by anthranilate synthase: Q9314_16235. Alternatively: Chorismate + L-Glutamine <=> Anthranilate + Pyruvate + L-Glutamate (R00986, EC 4.1.3.27). Catalysed by anthranilate synthase: Q9314_16235.
(2) Anthranilate => N-(5-Phospho-D-ribosyl)anthranilate. N-(5-Phospho-D-ribosyl)anthranilate + Diphosphate <=> Anthranilate + 5-Phospho-alpha-D-ribose 1-diphosphate (R01073, EC 2.4.2.18). Catalysed by anthranilate phosphoribosyltransferase: trpD (Q9314_01805).
(3) N-(5-Phospho-D-ribosyl)anthranilate <=> 1-(2-Carboxyphenylamino)-1-deoxy-D-ribulose 5-phosphate (R03509, EC 5.3.1.24). Catalysed by phosphoribosylanthranilate isomerase: Q9314_10465.
(4) 1-(2-Carboxyphenylamino)-1-deoxy-D-ribulose 5-phosphate => Indoleglycerol phosphate. 1-(2-Carboxyphenylamino)-1-deoxy-D-ribulose 5-phosphate <=> Indoleglycerol phosphate + CO2 + H2O (R03508, EC 4.1.1.48). Catalysed by indole-3-glycerol phosphate synthase: trpC (Q9314_01810).
(5) Indoleglycerol phosphate => L-Tryptophan. L-Serine + Indoleglycerol phosphate <=> L-Tryptophan + D-Glyceraldehyde 3-phosphate + H2O (R02722, EC 4.2.1.20). Catalysed by tryptophan synthase alpha chain: trpA (Q9314_10455); tryptophan synthase beta chain: trpB (Q9314_10460).

[Reaction sequence 6]
(1) L-Glutamate => N-Acetyl-L-glutamate. Acetyl-CoA + L-Glutamate <=> CoA + N-Acetyl-L-glutamate (R00259, EC 2.3.1.1). Catalysed by glutamate N-acetyltransferase / amino-acid N-acetyltransferase: argJ (Q9314_12920).
(2) N-Acetyl-L-glutamate => N-Acetyl-L-glutamate 5-phosphate. ATP + N-Acetyl-L-glutamate <=> ADP + N-Acetyl-L-glutamate 5-phosphate (R02649, EC 2.7.2.8). Catalysed by acetylglutamate kinase: argB (Q9314_09080).
(3) N-Acetyl-L-glutamate 5-phosphate => N-Acetyl-L-glutamate 5-semialdehyde. N-Acetyl-L-glutamate 5-semialdehyde + Orthophosphate + NADP+ <=> N-Acetyl-L-glutamate 5-phosphate + NADPH + H+ (R03443, EC 1.2.1.38). Catalysed by N-acetyl-gamma-glutamyl-phosphate reductase: argC (Q9314_04015).
(4) N-Acetyl-L-glutamate 5-semialdehyde => N-Acetylornithine. N-Acetylornithine + 2-Oxoglutarate <=> N-Acetyl-L-glutamate 5-semialdehyde + L-Glutamate (R02283, EC 2.6.1.11). Catalysed by acetylornithine/N-succinyldiaminopimelate aminotransferase: Q9314_08620.
(5) N-Acetylornithine => L-Ornithine. N-Acetylornithine + H2O <=> Acetate + L-Ornithine (R00669, EC 3.5.1.16). Catalysed by acetylornithine deacetylase: argE (Q9314_23415). Alternatively: N-Acetylornithine + L-Glutamate <=> L-Ornithine + N-Acetyl-L-glutamate (R02282, EC 2.3.1.35). Catalysed by glutamate N-acetyltransferase / amino-acid N-acetyltransferase: argJ.

[Reaction sequence 7]
(1) Glycerone phosphate <=> D-Glyceraldehyde 3-phosphate. D-Glyceraldehyde 3-phosphate <=> Glycerone phosphate (R01015, EC 5.3.1.1). Catalysed by triosephosphate isomerase (TIM): tpiA (Q9314_00470), Q9314_20520, tpiA (Q9314_22170).
(2) D-Glyceraldehyde 3-phosphate <=> 3-Phospho-D-glyceroyl phosphate. D-Glyceraldehyde 3-phosphate + Orthophosphate + NAD+ <=> 3-Phospho-D-glyceroyl phosphate + NADH + H+ (R01061, EC 1.2.1.12). Catalysed by glyceraldehyde 3-phosphate dehydrogenase (phosphorylating): gap (Q9314_14925).
(3) 3-Phospho-D-glyceroyl phosphate <=> 3-Phospho-D-glycerate. ATP + 3-Phospho-D-glycerate <=> ADP + 3-Phospho-D-glyceroyl phosphate (R01512, EC 2.7.2.3). Catalysed by phosphoglycerate kinase: Q9314_14915.
(4) 3-Phospho-D-glycerate <=> 2-Phospho-D-glycerate. 2-Phospho-D-glycerate <=> 3-Phospho-D-glycerate (R01518, EC 5.4.2.11). Catalysed by 2,3-bisphosphoglycerate-dependent phosphoglycerate mutase: Q9314_10125.
(5) 2-Phospho-D-glycerate <=> Phosphoenolpyruvate. 2-Phospho-D-glycerate <=> Phosphoenolpyruvate + H2O (R00658, EC 4.2.1.11). Catalysed by enolase 1/2/3: eno (Q9314_00520).
(6) Phosphoenolpyruvate => Pyruvate. ATP + Pyruvate <=> ADP + Phosphoenolpyruvate (R00200, EC 2.7.1.40). Catalysed by pyruvate kinase: pyk (Q9314_14810).

[Reaction sequence 8]
(1) L-Aspartate => 4-Phospho-L-aspartate. Reaction R00480 (Q9314_13565), as in step 1 of reaction sequence 2.
(2) 4-Phospho-L-aspartate => L-Aspartate 4-semialdehyde. Reaction R02291 (Q9314_10730), as in step 2 of reaction sequence 2.
(3) L-Aspartate 4-semialdehyde => L-Homoserine. L-Homoserine + NAD+ <=> L-Aspartate 4-semialdehyde + NADH + H+ (R01773, EC 1.1.1.3). Catalysed by homoserine dehydrogenase: Q9314_01130. Alternatively: L-Homoserine + NADP+ <=> L-Aspartate 4-semialdehyde + NADPH + H+ (R01775, EC 1.1.1.3). Catalysed by homoserine dehydrogenase: Q9314_01130.
(4) L-Homoserine => O-Phospho-L-homoserine. ATP + L-Homoserine <=> ADP + O-Phospho-L-homoserine (R01771, EC 2.7.1.39). Catalysed by homoserine kinase type II: Q9314_06405.
(5) O-Phospho-L-homoserine => L-Threonine. O-Phospho-L-homoserine + H2O <=> L-Threonine + Orthophosphate (R01466, EC 4.2.3.1). Catalysed by threonine synthase: thrC (Q9314_06330).

[Reaction sequence 9]
(1) D-Fructose 6-phosphate + D-Glyceraldehyde 3-phosphate <=> D-Erythrose 4-phosphate + D-Xylulose 5-phosphate (R01067, EC 2.2.1.1). Catalysed by transketolase: tkt (Q9314_14930), Q9314_23765, Q9314_23770, Q9314_26295, Q9314_26300.
(2) D-Erythrose 4-phosphate + D-Fructose 6-phosphate <=> Sedoheptulose 7-phosphate + D-Glyceraldehyde 3-phosphate. Sedoheptulose 7-phosphate + D-Glyceraldehyde 3-phosphate <=> D-Erythrose 4-phosphate + D-Fructose 6-phosphate (R08575, EC 2.2.1.2). Catalysed by transaldolase: tal (Q9314_14955), Q9314_22240.
(3) Sedoheptulose 7-phosphate + D-Glyceraldehyde 3-phosphate <=> D-Ribose 5-phosphate + D-Xylulose 5-phosphate (R01641, EC 2.2.1.1). Catalysed by transketolase: tkt, Q9314_23765, Q9314_23770, Q9314_26295, Q9314_26300.
(4) D-Xylulose 5-phosphate <=> D-Ribulose 5-phosphate. D-Ribulose 5-phosphate <=> D-Xylulose 5-phosphate (R01529, EC 5.1.3.1). Catalysed by ribulose-phosphate 3-epimerase: rpe (Q9314_00145), Q9314_22710, Q9314_23565.
(5) D-Ribulose 5-phosphate <=> D-Ribose 5-phosphate. D-Ribose 5-phosphate <=> D-Ribulose 5-phosphate (R01056, EC 5.3.1.6). Catalysed by ribose 5-phosphate isomerase A: rpiA (Q9314_18590).

[Reaction sequence 10]
(1) 3-Phospho-D-glycerate <=> 3-Phosphonooxypyruvate. 3-Phospho-D-glycerate + NAD+ <=> 3-Phosphonooxypyruvate + NADH + H+ (R01513, EC 1.1.1.95). Catalysed by D-3-phosphoglycerate dehydrogenase / 2-oxoglutarate reductase: serA (Q9314_15100), Q9314_20035, Q9314_20820, Q9314_24070, Q9314_25300.
(2) 3-Phosphonooxypyruvate <=> O-Phospho-L-serine. O-Phospho-L-serine + 2-Oxoglutarate <=> 3-Phosphonooxypyruvate + L-Glutamate (R04173, EC 2.6.1.52). Catalysed by phosphoserine aminotransferase: Q9314_15095.
(3) O-Phospho-L-serine => L-Serine. O-Phospho-L-serine + H2O <=> L-Serine + Orthophosphate (R00582, EC 3.1.3.3). Catalysed by phosphoserine phosphatase: serB (Q9314_17720).

[Reaction sequence 11]
(1) Chorismate <=> Prephenate (R01715, EC 5.4.99.5). Catalysed by chorismate mutase: Q9314_12505.
(2) Prephenate => Phenylpyruvate. Prephenate <=> Phenylpyruvate + H2O + CO2 (R01373, EC 4.2.1.51). Catalysed by prephenate dehydratase: Q9314_08110.
(3) Phenylpyruvate => L-Phenylalanine. L-Phenylalanine + 2-Oxoglutarate <=> Phenylpyruvate + L-Glutamate (R00694, EC 2.6.1.1, 2.6.1.57, 2.6.1.9). Catalysed by aspartate aminotransferase: Q9314_11375, Q9314_16630, Q9314_23715; histidinol-phosphate aminotransferase: Q9314_05175, hisC; aromatic-amino-acid transaminase: Q9314_09645.

[Reaction sequence 12]
(1) Chorismate => Prephenate. Reaction R01715 (Q9314_12505), as in step 1 of reaction sequence 11.
(2) Prephenate => L-Arogenate. Oxaloacetate + L-Arogenate <=> L-Aspartate + Prephenate (R01731, EC 2.6.1.57). Catalysed by aromatic-amino-acid transaminase: Q9314_09645.
(3) L-Arogenate => L-Tyrosine. L-Arogenate + NAD+ <=> L-Tyrosine + CO2 + NADH + H+ (R00732, EC 1.3.1.43). Catalysed by cyclohexadieny/prephenate dehydrogenase: Q9314_13215.

[Reaction sequence 13]
(1) Oxaloacetate + Acetyl-CoA => Citrate. Citrate + CoA <=> Acetyl-CoA + H2O + Oxaloacetate (R00351, EC 2.3.3.1). Catalysed by citrate synthase: gltA (Q9314_01835).
(2) Citrate => Isocitrate. Citrate <=> cis-Aconitate + H2O (R01325, EC 4.2.1.3). Catalysed by aconitate hydratase A / 2-methylisocitrate dehydratase: acnA (Q9314_11505). Then: Isocitrate <=> cis-Aconitate + H2O (R01900, EC 4.2.1.3). Catalysed by aconitate hydratase A / 2-methylisocitrate dehydratase: acnA. Alternatively: Citrate <=> Isocitrate (R01324, EC 4.2.1.3). Catalysed by aconitate hydratase A / 2-methylisocitrate dehydratase: acnA.
(3) Isocitrate => 2-Oxoglutarate. Isocitrate + NADP+ <=> Oxalosuccinate + NADPH + H+ (R01899, EC 1.1.1.42). Catalysed by isocitrate dehydrogenase: Q9314_00005, Q9314_22580. Then: Oxalosuccinate <=> 2-Oxoglutarate + CO2 (R00268, EC 1.1.1.42). Catalysed by isocitrate dehydrogenase: Q9314_00005, Q9314_22580. Alternatively: Isocitrate + NADP+ <=> 2-Oxoglutarate + CO2 + NADPH + H+ (R00267, EC 1.1.1.42). Catalysed by isocitrate dehydrogenase: Q9314_00005, Q9314_22580.

[Reaction sequence 14]
(1) L-Glutamate => L-Glutamyl 5-phosphate. ATP + L-Glutamate <=> ADP + L-Glutamyl 5-phosphate (R00239, EC 2.7.2.11). Catalysed by glutamate 5-kinase: proB (Q9314_10835).
(2) L-Glutamyl 5-phosphate => L-Glutamate 5-semialdehyde. L-Glutamate 5-semialdehyde + Orthophosphate + NADP+ <=> L-Glutamyl 5-phosphate + NADPH + H+ (R03313, EC 1.2.1.41). Catalysed by glutamate-5-semialdehyde dehydrogenase: Q9314_10830.
(3) L-Glutamate 5-semialdehyde => (S)-1-Pyrroline-5-carboxylate. L-Glutamate 5-semialdehyde <=> (S)-1-Pyrroline-5-carboxylate + H2O (R03314). Non-enzymatic.
(4) (S)-1-Pyrroline-5-carboxylate => L-Proline. L-Proline + NADP+ <=> (S)-1-Pyrroline-5-carboxylate + NADPH + H+ (R01251, EC 1.5.1.2). Catalysed by pyrroline-5-carboxylate reductase: proC (Q9314_16550), Q9314_19750, proC (Q9314_19840), Q9314_23645.

[Reaction sequence 15]
(1) Carbamoyl phosphate + L-Ornithine => L-Citrulline. Carbamoyl phosphate + L-Ornithine <=> Orthophosphate + L-Citrulline (R01398, EC 2.1.3.3). Catalysed by ornithine carbamoyltransferase: argF (Q9314_08615), argF (Q9314_12205).
(2) L-Citrulline + L-Aspartate => N-(L-Arginino)succinate. ATP + L-Citrulline + L-Aspartate <=> AMP + Diphosphate + N-(L-Arginino)succinate (R01954, EC 6.3.4.5). Catalysed by argininosuccinate synthase: Q9314_12565.
(3) N-(L-Arginino)succinate => L-Arginine + Fumarate. N-(L-Arginino)succinate <=> Fumarate + L-Arginine (R01086, EC 4.3.2.1). Catalysed by argininosuccinate lyase: argH (Q9314_13150).

[Reaction sequence 16]
(1) L-Serine => O-Acetyl-L-serine. L-Serine + Acetyl-CoA <=> O-Acetyl-L-serine + CoA (R00586, EC 2.3.1.30). Catalysed by serine O-acetyltransferase: cysE (Q9314_01960), cysE (Q9314_13685).
(2) O-Acetyl-L-serine + Hydrogen sulfide => L-Cysteine. O-Acetyl-L-serine + Hydrogen sulfide <=> L-Cysteine + Acetate (R00897, EC 2.5.1.47). Catalysed by cysteine synthase: Q9314_00775, cysK (Q9314_09475).

[Reaction sequence 17 (genes listed for only part of it)]
(1) L-Aspartate => 4-Phospho-L-aspartate. Reaction R00480 (Q9314_13565), as in step 1 of reaction sequence 2.
(2) 4-Phospho-L-aspartate => L-Aspartate 4-semialdehyde. Reaction R02291 (Q9314_10730), as in step 2 of reaction sequence 2.
(3) L-Aspartate 4-semialdehyde => L-Homoserine. Reaction R01773 (Q9314_01130), as in step 3 of reaction sequence 8. Alternatively: Reaction R01775 (Q9314_01130), as in step 3 of reaction sequence 8.
(4) L-Homoserine => O-Succinyl-L-homoserine. Succinyl-CoA + L-Homoserine <=> CoA + O-Succinyl-L-homoserine (R01777, EC 2.3.1.46). Catalysed by homoserine O-succinyltransferase/O-acetyltransferase: metA (Q9314_11710).
(5) O-Succinyl-L-homoserine => L-Cystathionine. Reaction R03260. No gene is listed for this step.
(6) From the product of step 3: L-Homoserine => O-Phospho-L-homoserine. Reaction R01771 (Q9314_06405), as in step 4 of reaction sequence 8.
(7) O-Phospho-L-homoserine => L-Cystathionine. Reaction R13363. No gene is listed for this step.
(8) L-Cystathionine => L-Homocysteine. L-Cystathionine + H2O <=> L-Homocysteine + Ammonia + Pyruvate (R01286, EC 4.4.1.13). Catalysed by cysteine-S-conjugate beta-lyase: Q9314_01980.
(9) L-Homocysteine => L-Methionine. 5-Methyltetrahydrofolate + L-Homocysteine <=> Tetrahydrofolate + L-Methionine (R00946, EC 2.1.1.13). Catalysed by 5-methyltetrahydrofolate--homocysteine methyltransferase: metH (Q9314_11455), Q9314_17945, bmt (Q9314_18040). Alternatively: 5-Methyltetrahydropteroyltri-L-glutamate + L-Homocysteine <=> Tetrahydropteroyltri-L-glutamate + L-Methionine (R04405, EC 2.1.1.14). Catalysed by 5-methyltetrahydropteroyltriglutamate--homocysteine methyltransferase: Q9314_24755.

[Reaction sequence 18]
(1) Chorismate => Prephenate. Reaction R01715 (Q9314_12505), as in step 1 of reaction sequence 11.
(2) Prephenate => 3-(4-Hydroxyphenyl)pyruvate. Prephenate + NAD+ <=> 3-(4-Hydroxyphenyl)pyruvate + CO2 + NADH + H+ (R01728, EC 1.3.1.12). Catalysed by cyclohexadieny/prephenate dehydrogenase: Q9314_13215.
(3) 3-(4-Hydroxyphenyl)pyruvate => L-Tyrosine. L-Tyrosine + 2-Oxoglutarate <=> 3-(4-Hydroxyphenyl)pyruvate + L-Glutamate (R00734, EC 2.6.1.1, 2.6.1.57, 2.6.1.9). Catalysed by aspartate aminotransferase: Q9314_11375, Q9314_16630, Q9314_23715; histidinol-phosphate aminotransferase: Q9314_05175, hisC; aromatic-amino-acid transaminase: Q9314_09645.

[Reaction sequence 19 (genes listed for only part of it)]
(1) Pyruvate => (R)-2-Methylmalate. Reaction R07399. No gene is listed for this step.
(2) (R)-2-Methylmalate => 2-Methylmaleate. (R)-2-Methylmalate <=> 2-Methylmaleate + H2O (R03896, EC 4.2.1.35). Catalysed by 3-isopropylmalate/(R)-2-methylmalate dehydratase large subunit: leuC (Q9314_12465); 3-isopropylmalate/(R)-2-methylmalate dehydratase small subunit: leuD (Q9314_10760).
(3) 2-Methylmaleate => D-erythro-3-Methylmalate. 2-Methylmaleate + H2O <=> D-erythro-3-Methylmalate (R03898, EC 4.2.1.35). Catalysed by 3-isopropylmalate/(R)-2-methylmalate dehydratase large subunit: leuC; 3-isopropylmalate/(R)-2-methylmalate dehydratase small subunit: leuD.
(4) D-erythro-3-Methylmalate => 2-Oxobutanoate. 2-Oxobutanoate + CO2 + NADH + H+ <=> D-erythro-3-Methylmalate + NAD+ (R00994, EC 1.1.1.85). Catalysed by 3-isopropylmalate dehydrogenase: leuB (Q9314_10750).

[Further reactions]
N-Acetyl-L-citrulline => L-Citrulline. N-Acetyl-L-citrulline + H2O <=> Acetate + L-Citrulline (R09107, EC 3.5.1.16). Catalysed by acetylornithine deacetylase: argE.
L-Threonine => 2-Oxobutanoate. L-Threonine <=> 2-Oxobutanoate + Ammonia (R00996, EC 4.3.1.19). Catalysed by threonine dehydratase: ilvA (Q9314_00730), eutB (Q9314_20890).
L-Methionine => S-Adenosyl-L-methionine. Orthophosphate + Diphosphate + S-Adenosyl-L-methionine <=> ATP + L-Methionine + H2O (R00177, EC 2.5.1.6). Catalysed by S-adenosylmethionine synthetase: metK (Q9314_09180).
S-Adenosyl-L-homocysteine => S-Ribosyl-L-homocysteine. S-Adenosyl-L-homocysteine + H2O <=> S-Ribosyl-L-homocysteine + Adenine (R00194, EC 3.2.2.9). Catalysed by adenosylhomocysteine nucleosidase: Q9314_09600.
L-Arginine => L-Ornithine + Urea. L-Arginine + H2O <=> L-Ornithine + Urea (R00551, EC 3.5.3.1). Catalysed by arginase: rocF (Q9314_13465).
D-Fructose 1,6-bisphosphate <=> D-Glyceraldehyde 3-phosphate. D-Fructose 1,6-bisphosphate <=> Glycerone phosphate + D-Glyceraldehyde 3-phosphate (R01068, EC 4.1.2.13). Catalysed by fructose-bisphosphate aldolase, class I: Q9314_26690; fructose-bisphosphate aldolase, class II: Q9314_22215, fba (Q9314_22530); fructose-bisphosphate aldolase, class I: Q9314_23595.
L-Arogenate => L-Phenylalanine. L-Arogenate <=> L-Phenylalanine + H2O + CO2 (R00691, EC 4.2.1.51). Catalysed by prephenate dehydratase: Q9314_08110.
D-Ribose 5-phosphate => 5-Phospho-alpha-D-ribose 1-diphosphate. ATP + D-Ribose 5-phosphate <=> AMP + 5-Phospho-alpha-D-ribose 1-diphosphate (R01049, EC 2.7.6.1). Catalysed by ribose-phosphate pyrophosphokinase: Q9314_16510.
Pyruvate => Oxaloacetate. ATP + Pyruvate + HCO3- <=> ADP + Orthophosphate + Oxaloacetate (R00344, EC 6.4.1.1). Catalysed by pyruvate carboxylase: pyc (Q9314_11485).
3-Methyl-2-oxobutanoic acid => alpha-Isopropylmalate. alpha-Isopropylmalate + CoA <=> Acetyl-CoA + 3-Methyl-2-oxobutanoic acid + H2O (R01213, EC 2.3.3.13). Catalysed by 2-isopropylmalate synthase: cimA (Q9314_04575), leuA (Q9314_16265), leuA (Q9314_24175).
alpha-Isopropylmalate => (2R,3S)-3-Isopropylmalate. (2R,3S)-3-Isopropylmalate <=> alpha-Isopropylmalate (R10170, EC 4.2.1.33). Catalysed by 3-isopropylmalate/(R)-2-methylmalate dehydratase large subunit: leuC; 3-isopropylmalate/(R)-2-methylmalate dehydratase small subunit: leuD.
(2R,3S)-3-Isopropylmalate => 4-Methyl-2-oxopentanoate. (2R,3S)-3-Isopropylmalate + NAD+ <=> 4-Methyl-2-oxopentanoate + CO2 + NADH + H+ (R10052, EC 1.1.1.85). Catalysed by 3-isopropylmalate dehydrogenase: leuB.
L-Aspartate <=> Oxaloacetate. L-Aspartate + 2-Oxoglutarate <=> Oxaloacetate + L-Glutamate (R00355, EC 2.6.1.1). Catalysed by aspartate aminotransferase: Q9314_11375, Q9314_16630, Q9314_23715.
L-Glutamate => L-Glutamine. ATP + L-Glutamate + Ammonia <=> ADP + Orthophosphate + L-Glutamine (R00253, EC 6.3.1.2). Catalysed by glutamine synthetase: glnA (Q9314_00945), Q9314_05240, Q9314_07525, Q9314_09060, Q9314_11340, Q9314_17180, Q9314_20095, Q9314_22555, glnT (Q9314_23020).
L-Glutamine => L-Glutamate. 2 L-Glutamate + NADP+ <=> L-Glutamine + 2-Oxoglutarate + NADPH + H+ (R00114, EC 1.4.1.13). Catalysed by glutamate synthase (NADPH) large chain: gltB (Q9314_14700); glutamate synthase (NADPH) small chain: Q9314_14705.
L-Threonine <=> Glycine. L-Threonine <=> Glycine + Acetaldehyde (R00751, EC 4.1.2.48). Catalysed by threonine aldolase: Q9314_14695.
Glycine <=> L-Serine. 5,10-Methylenetetrahydrofolate + Glycine + H2O <=> Tetrahydrofolate + L-Serine (R00945, EC 2.1.2.1). Catalysed by glycine hydroxymethyltransferase: glyA (Q9314_04165).
L-Serine => Pyruvate. L-Serine <=> Pyruvate + Ammonia (R00220, EC 4.3.1.17, 4.3.1.19). Catalysed by L-serine dehydratase: Q9314_00315; threonine dehydratase: ilvA, eutB.
L-Ornithine => L-Proline. L-Ornithine <=> L-Proline + Ammonia (R00671, EC 4.3.1.12). Catalysed by ornithine cyclodeaminase: Q9314_22660.
(S)-1-Pyrroline-5-carboxylate => L-Proline. L-Proline + NAD+ <=> (S)-1-Pyrroline-5-carboxylate + NADH + H+ (R01248, EC 1.5.1.2). Catalysed by pyrroline-5-carboxylate reductase: proC, Q9314_19750, Q9314_23645.
O-Phospho-L-serine => L-Cysteine. O-Phospho-L-serine + Hydrogen sulfide <=> L-Cysteine + Orthophosphate (R07274, EC 2.5.1.47). Catalysed by cysteine synthase: Q9314_00775, cysK.
L-Histidinol => L-Histidine. L-Histidinol + 2 NAD+ + H2O <=> L-Histidine + 2 NADH + 2 H+ (R01158, EC 1.1.1.23). Catalysed by histidinol dehydrogenase: hisD.
L-Leucine <=> 4-Methyl-2-oxopentanoate. L-Leucine + 2-Oxoglutarate <=> 4-Methyl-2-oxopentanoate + L-Glutamate (R01090, EC 2.6.1.42). Catalysed by branched-chain amino acid aminotransferase: Q9314_05760, Q9314_16580.

This pathway is Biosynthesis of amino acids - Shinella sumterensis.
KEGG pathway ssum01230
Class: Pathway map

[Modules complete in this genome]
Valine/isoleucine biosynthesis, pyruvate => valine / 2-oxobutanoate => isoleucine (M00019)
Serine biosynthesis, glycerate-3P => serine (M00020)
Cysteine biosynthesis, serine => cysteine (M00021)
Shikimate pathway, phosphoenolpyruvate + erythrose-4P => chorismate (M00022)
Tryptophan biosynthesis, chorismate => tryptophan (M00023)
Phenylalanine biosynthesis, chorismate => phenylpyruvate => phenylalanine (M00024)
Histidine biosynthesis, PRPP => histidine (M00026)
Ornithine biosynthesis, glutamate => ornithine (M00028)
Tyrosine biosynthesis, chorismate => arogenate => tyrosine (M00040)
Citrate cycle, first carbon oxidation, oxaloacetate => 2-oxoglutarate (M00010)
Glycolysis, core module involving three-carbon compounds (M00002)
PRPP biosynthesis, ribose-5P => PRPP (M00005)
Pentose phosphate pathway, non-oxidative phase, fructose-6P => ribose-5P (M00007)
Proline biosynthesis, glutamate => proline (M00015)
Lysine biosynthesis, succinyl-DAP pathway, aspartate => lysine (M00016)
Threonine biosynthesis, aspartate => homoserine => threonine (M00018)
Isoleucine biosynthesis, threonine => 2-oxobutanoate => isoleucine (M00570)
Leucine biosynthesis, 2-oxoisovalerate => 2-oxoisocaproate (M00432)
Arginine biosynthesis, ornithine => arginine (M00844)
